One subsystem of AGORA 1.03 Bacteroides sp. 2_2_4, a genome-scale metabolic model of Bacteroides sp. 2_2_4: 4 reactions and 7 genes.

reaction | equation | compartment | EC | gene rule | PMID
Oxaloacetate Decarboxylase | H+ + Oxaloacetate => CO2 + pyruvate | cytosol | 1.1.1.38, 1.1.1.40, 4.1.1.3 | 469590.5.peg.2057 or 469590.5.peg.212 or (469590.5.peg.223 and 469590.5.peg.224 and 469590.5.peg.225) | -
ATP:(R)-Glycerate 3-Phosphotransferase Ec:2.7.1.31 | ATP + D-glycerate => 3-Phospho-D-glycerate + ADP + H+ | cytosol | - | 469590.5.peg.4182 | -
Isocitrate:NADP+ Oxidoreductase (Decarboxylating) Ec:1.1.1.42 | Isocitrate + NADP+ <=> oxalatosuccinate(3-) + H+ + NADPH | cytosol | 1.1.1.42 | 469590.5.peg.3193 | -
Oxalosuccinate:NADP+ Oxidoreductase (Decarboxylating) Ec:1.1.1.42 | oxalatosuccinate(3-) + H+ => 2-Oxoglutarate + CO2 | cytosol | 1.1.1.42 | 469590.5.peg.3193 | -

Genes: 469590.5.peg.2057, 469590.5.peg.212, 469590.5.peg.223, 469590.5.peg.224, 469590.5.peg.225, 469590.5.peg.3193, 469590.5.peg.4182

Subsystem: Unassigned